# Cardiolipin Biosynthesis CL(16:0/22:5(7Z,10Z,13Z,16Z,19Z)/16:1(9Z)/22:5(4Z,7Z,10Z,13Z,16Z)) (SMP0092873, PW093894)

Organism: Rattus norvegicus
Category: Metabolic

## Description
Cardiolipin (CL) is an important component of the inner mitochondrial membrane where it constitutes about 20% of the total lipid composition. It is essential for the optimal function of numerous enzymes that are involved in mitochondrial energy metabolism (Wikipedia). Cardiolipin biosynthesis occurs mainly in the mitochondria, but there also exists an alternative synthesis route for CDP-diacylglycerol that takes place in the endoplasmic reticulum. This second route may supplement this pathway. All membrane-localized enzymes are coloured dark green in the image. First, dihydroxyacetone phosphate (or glycerone phosphate) from glycolysis is used by the cytosolic enzyme glycerol-3-phosphate dehydrogenase [NAD(+)] to synthesize sn-glycerol 3-phosphate. Second, the mitochondrial outer membrane enzyme glycerol-3-phosphate acyltransferase esterifies an acyl-group to the sn-1 position of sn-glycerol 3-phosphate to form 1-acyl-sn-glycerol 3-phosphate (lysophosphatidic acid or LPA). Third, the enzyme 1-acyl-sn-glycerol-3-phosphate acyltransferase converts LPA into phosphatidic acid (PA or 1,2-diacyl-sn-glycerol 3-phosphate) by esterifying an acyl-group to the sn-2 position of the glycerol backbone. PA is then transferred to the inner mitochondrial membrane to continue cardiolipin synthesis. Fourth, magnesium-dependent phosphatidate cytidylyltransferase catalyzes the conversion of PA into CDP-diacylglycerol. Fifth, CDP-diacylglycerol--glycerol-3-phosphate 3-phosphatidyltransferase synthesizes phosphatidylglycerophosphate (PGP). Sixth, phosphatidylglycerophosphatase and protein-tyrosine phosphatase dephosphorylates PGP to form phosphatidylglycerol (PG). Last, cardiolipin synthase catalyzes the synthesis of cardiolipin by transferring a phosphatidyl group from a second CDP-diacylglycerol to PG. It requires a divalent metal cation cofactor.

## Proteins
Phosphatidate cytidylyltransferase (Cds2, G3V8W2); Phosphatidylglycerophosphatase and protein-tyrosine phosphatase 1 (Ptpmt1, G3V7B6); CDP-diacylglycerol--glycerol-3-phosphate 3-phosphatidyltransferase (Pgs1, D4A5W8); Cardiolipin synthase (CMP-forming) (Crls1, Q5U2V5); Glycerol-3-phosphate dehydrogenase [NAD(+)] (Gpd1l, D3ZAP9); Glycerol-3-phosphate acyltransferase 2, mitochondrial (Gpat2, D3ZI76); 1-acylglycerol-3-phosphate O-acyltransferase 1

## Metabolites
CDP-DG(16:0/22:5(7Z,10Z,13Z,16Z,19Z)); CDP-DG(16:1(9Z)/22:5(4Z,7Z,10Z,13Z,16Z)); CL(16:0/22:5(7Z,10Z,13Z,16Z,19Z)/16:1(9Z)/22:5(4Z,7Z,10Z,13Z,16Z)); Clupanodonoyl-CoA; Coenzyme A; Cytidine monophosphate; Cytidine triphosphate; Dihydroxyacetone phosphate; Glycerol 3-phosphate; Hydrogen Ion; LPA(16:0/0:0); NAD; NADH; PA(16:0/22:5(7Z,10Z,13Z,16Z,19Z)); PG(16:0/22:5(7Z,10Z,13Z,16Z,19Z)); PGP(16:0/22:5(7Z,10Z,13Z,16Z,19Z)); Palmityl-CoA; Phosphate; Pyrophosphate; Water

## Reactions
1. NADH + Dihydroxyacetone phosphate + Hydrogen Ion => NAD + Glycerol 3-phosphate; catalysed by Glycerol-3-phosphate dehydrogenase [NAD(+)], cytoplasmic (Gpd1l)
2. Palmityl-CoA + Glycerol 3-phosphate => Coenzyme A + LPA(16:0/0:0); catalysed by Glycerol-3-phosphate acyltransferase 2, mitochondrial (Gpat2)
3. Clupanodonoyl-CoA + LPA(16:0/0:0) => Coenzyme A + PA(16:0/22:5(7Z,10Z,13Z,16Z,19Z)); catalysed by 1-acylglycerol-3-phosphate O-acyltransferase 1
4. Transport: PA(16:0/22:5(7Z,10Z,13Z,16Z,19Z)) [Mitochondrial Outer Membrane] => PA(16:0/22:5(7Z,10Z,13Z,16Z,19Z)) [Mitochondrial Inner Membrane]
5. PA(16:0/22:5(7Z,10Z,13Z,16Z,19Z)) + Cytidine triphosphate => CDP-DG(16:0/22:5(7Z,10Z,13Z,16Z,19Z)) + Pyrophosphate; catalysed by Phosphatidate cytidylyltransferase (Cds2); EC 2.7.7.41
6. CDP-DG(16:0/22:5(7Z,10Z,13Z,16Z,19Z)) + Glycerol 3-phosphate => Cytidine monophosphate + PGP(16:0/22:5(7Z,10Z,13Z,16Z,19Z)); catalysed by CDP-diacylglycerol--glycerol-3-phosphate 3-phosphatidyltransferase (Pgs1); EC 2.7.8.5
7. Water + PGP(16:0/22:5(7Z,10Z,13Z,16Z,19Z)) => PG(16:0/22:5(7Z,10Z,13Z,16Z,19Z)) + Phosphate; catalysed by Phosphatidylglycerophosphatase and protein-tyrosine phosphatase 1 (Ptpmt1)
8. PG(16:0/22:5(7Z,10Z,13Z,16Z,19Z)) + CDP-DG(16:1(9Z)/22:5(4Z,7Z,10Z,13Z,16Z)) => Cytidine monophosphate + CL(16:0/22:5(7Z,10Z,13Z,16Z,19Z)/16:1(9Z)/22:5(4Z,7Z,10Z,13Z,16Z)); catalysed by Cardiolipin synthase (CMP-forming) (Crls1)

## Linked pathways
Glycolysis via Dihydroxyacetone phosphate